1507806.50 (emmamglass/PATHGENN): Biotin metabolism
Organism: Campylobacter fetus subsp. testudinum
7 reactions and 7 genes.
The model file names no subsystems; reactions are grouped by the subsystem or pathway that their identifiers have in BiGG, VMH, KEGG or MetaCyc, so a group may be only a fragment of its pathway.
The model names genes by KEGG entries, such as camp:CFT03427_1493. These are probably homologs, not this organism's own genes.

1. Biotin:CoA ligase (AMP-forming), EC 6.2.1.11, 6.3.4.10, 6.3.4.11
   BIOT + ATP -> Biotinyl-5-AMP + PPi  (cytosol)
   Genes: camp:CFT03427_1493

2. Biotinyl-5'-AMP:apo-[carboxylase] ligase (AMP-forming), EC 6.3.4.10, 6.3.4.11, 6.3.4.15
   Apo-[carboxylase] + Biotinyl-5-AMP <-> Holo-[carboxylase] + AMP + 2 H+  (cytosol)
   Genes: camp:CFT03427_1493

3. Pimelyl-[Acyl-Carrier Protein] Methyl Ester Hydrolase, EC 3.1.1.85
   O-[S-(6-methoxycarbonylhexanoyl)pantetheine-4'-phosphoryl]-L-serine(1-) residue + H2O <-> 7-Hydroxy-7-oxoheptanoyl-[acyl-carrier protein] + Methanol  (cytosol)
   Genes: camp:CFT03427_0090

4. S-Adenosyl-L-Methionine:Malonyl-Coa O-Methyltransferase, EC 2.1.1.197
   Malonyl-CoA + S-Adenosyl-L-methionine <-> Malonyl-CoA methyl ester + S-Adenosyl-homocysteine  (cytosol)
   Genes: camp:CFT03427_0089 or cek:D0B88_06535

5. 6-Carboxyhexanoyl-Coa:L-Alanine C-Carboxyhexanoyltransferase (Decarboxylating), EC 2.3.1.47
   Pimeloyl-CoA + L-Alanine + H+ <-> 8-Amino-7-oxononanoate + CoA + CO2  (cytosol)
   Genes: camp:CFT03427_0091

6. 7,8-diaminonanoate transaminase, EC 2.6.1.62
   8-Amino-7-oxononanoate + S-Adenosyl-L-methionine <-> S-Adenosyl-4-methylthio-2-oxobutanoate + 7-8-Diaminononanoate  (cytosol)
   Genes: camp:CFT03427_0516

7. 7,8-Diaminononanoate:carbon-dioxide cyclo-ligase, EC 6.3.3.3
   7-8-Diaminononanoate + ATP + CO2 -> Dethiobiotin + ADP + Phosphate + 3 H+  (cytosol)
   Genes: camp:CFT03427_0088

Genes: camp:CFT03427_0088, camp:CFT03427_1493, camp:CFT03427_0090, camp:CFT03427_0089, cek:D0B88_06535, camp:CFT03427_0516, camp:CFT03427_0091